AAA028G02Balanced (celawson87/reverseEcology): Menaquinone and Phylloquinone Biosynthesis
Organism: an organism or community that the file does not name
4 reactions and 3 genes.

1. 2-succinyl-5-enolpyruvyl-6-hydroxy-3-cyclohexene-1-carboxylate, EC 2.2.1.9
   H+ + Isochorismate + 2-Oxoglutarate → CO2 + 2-Succinyl-5-enolpyruvyl-6-hydroxy-3-cyclohexene-1-carboxylate  (cytoplasm)
   Genes: AAA028G02_AnnotatedGenome.CDS.1460

2. O-Succinylbenzoate:CoA ligase (AMP-forming), EC 6.2.1.26
   CoA + H+ + ATP + Succinylbenzoate → PPi + AMP + Succinylbenzoyl-CoA  (cytoplasm)
   Genes: AAA028G02_AnnotatedGenome.CDS.1463

3. rxn05024, EC 4.1.3.36
   H+ + Succinylbenzoyl-CoA → H2O + 1,4-Dihydroxy-2-naphthoyl-CoA  (cytoplasm)
   Genes: AAA028G02_AnnotatedGenome.CDS.1462

4. O-Succinylbenzoyl-CoA 1,4-dihydroxy-2-naphthoate-lyase, EC 4.1.3.36
   Succinylbenzoyl-CoA → CoA + 1-4-Dihydroxy-2-naphthoate  (cytoplasm)
   Genes: AAA028G02_AnnotatedGenome.CDS.1462